One subsystem of output_orthofinder_from_HS (PaulineGHG/aucomana), a genome-scale metabolic model of an organism or community that the file does not name: 3 reactions and 5 genes.

reaction | equation | compartment | EC | gene rule | PMID
flavin reductase domain protein | FMN + NAD(P)H + 2 H+ → FMNH2 + NAD(P)+ | cytosol | - | (EC042_4222) or (EC042_4070) or (EC042_1591) or (EC042_1028) or (EC042_1082) | -
flavin reductase domain protein | FMN + NADPH + 2 H+ → FMNH2 + NADP+ | cytosol | - | (EC042_4070) or (EC042_1591) or (EC042_1028) or (EC042_1082) | -
flavin reductase domain protein | FMN + NADH + 2 H+ → FMNH2 + NAD+ | cytosol | - | (EC042_1591) or (EC042_1082) | -

Subsystem: bacterial bioluminescence